Reactions with no subsystem in Helicobacter pylori oki154
Subsystem of 1382923.3 (emmamglass/Bacterial_Pathogens_GENRE_Database), a genome-scale metabolic model of Helicobacter pylori oki154. It holds 129 reactions and 90 genes.
Identifiers like bmyc:DJ92_3771 are KEGG genes, often of other species, which seem to stand in for this genome's matching genes.

1. N-Acetylmuramoyl-Ala amidohydrolase, EC 3.5.1.28
   N-Acetylmuramoyl-Ala + H2O ⇌ N-Acetyl-D-muramoate + L-Alanine  (cytosol)
   Genes: bmyc:DJ92_3771 or hpye:HPOKI154_03930 or bcoh:BC6307_16085

2. Protein synthesis (B. subtilis)
   0.4928 L-Glutamate + 0.7723 Glycine + 0.5051 L-Alanine + 0.6114 L-Lysine + 0.2801 L-Aspartate + 0.3653 L-Arginine + 0.4928 L-Glutamine + 0.4091 L-Serine + 0.2145 L-Methionine + 0.1028 L-Tryptophan + 0.3329 L-Phenylalanine + 0.2097 L-Tyrosine + 0.1073 L-Cysteine + 0.6555 L-Leucine + 0.1546 L-Histidine + 0.3041 L-Proline + 0.2801 L-Asparagine + 0.5807 L-Valine + 0.3526 L-Threonine + 0.5107 L-Isoleucine ⇌ Protein  (cytosol)

3. rxn05787
   Protein ⇌ L-Glutamyl-tRNA-Glu  (cytosol)

4. Glutamyl-tRNA synthetase, mitochondrial
   ATP + L-Glutamate ⇌ PPi + AMP + L-Glutamyl-tRNA-Glu  (cytosol)

5. L Glutamate Trna Glu Ligase Amp Forming
   33 ATP + 26 L-Glutamate + 12 tRNA-Glu ⇌ 22 PPi + 43 AMP + 39 H+ + 6 L-Glutamyl-tRNA-Glu  (cytosol)

6. protein synthesis reaction
   4.2 ATP + 0.05 L-Lysyl-tRNA + 0.13 L-Alanyl-tRNA + 0.07 L-Leucyl-tRNA + 0.03 L-Arginyl-tRNA + 0.04 Gln-tRNA(Gln) + 0.2 Glycyl-tRNA(Gly) + 0.02 L-Methionyl-tRNA + 0.04 L-Seryl-tRNA(Ser) + 0.08 L-Valyl-tRNA(Val) + 0.04 L-Prolyl-tRNA(Pro) + 0.02 L-Tyrosyl-tRNA(Tyr) + 0.04 L-Aspartyl-tRNA(Asp) + 0.04 L-Glutamyl-tRNA-Glu + 0.01 L-Histidyl-tRNA(His) + 0.05 L-Threonyl-tRNA(Thr) + 0.02 L-Cysteinyl-tRNA(Cys) + 0.05 L-Isoleucyl-tRNA(Ile) + 0.04 Asn-tRNA(Asn) + 0.02 L-Phenylalanyl-tRNA(Phe) + 0.01 L-Tryptophanyl-tRNA(Trp) ⇌ 4.2 ADP + 4.2 Phosphate + 0.0988 Protein + 0.02 tRNA(Tyr) + 0.13 tRNA(Ala) + 0.03 tRNA(Arg) + 0.04 tRNA(Asn) + 0.04 tRNA(Asp) + 0.02 tRNA(Cys) + 0.04 tRNA(Gln) + 0.04 tRNA-Glu + 0.2 tRNA(Gly) + 0.01 tRNA(His) + 0.05 tRNA(Ile) + 0.07 tRNA(Leu) + 0.05 tRNA(Lys) + 0.02 tRNA(Met) + 0.02 tRNA(Phe) + 0.04 tRNA(Pro) + 0.04 tRNA(Ser) + 0.05 tRNA(Thr) + 0.01 tRNA(Trp) + 0.08 tRNA(Val)  (cytosol)

7. Protein Synthesis C
   1.527 L-Glutamate + 0.044 Glycine + 1.153 L-Alanine + 5.7e-05 L-Lysine + 0.414 L-Aspartate + 0.096 L-Arginine + 0.612 L-Serine + 0.123 L-Methionine + 0.004 L-Tryptophan + 0.313 L-Phenylalanine + 0.244 L-Tyrosine + 1.509 L-Leucine + 0.091 L-Histidine + 0.762 L-Proline + 0.249 L-Valine + 0.175 L-Threonine + 0.464 L-Isoleucine + 0.031 L-Cystine ⇌ Protein  (cytosol)

8. Protein biosynthesis
   0.5 L-Alanine + 0.25 L-Arginine + 0.5 L-Asparagine + 0.5 L-Aspartate + 0.05 L-Cysteine + 0.25 L-Glutamine + 0.5 L-Glutamate + 0.5 Glycine + 0.05 L-Histidine + 0.5 L-Isoleucine + 0.5 L-Leucine + 0.5 L-Lysine + 0.25 L-Methionine + 0.5 L-Phenylalanine + 0.25 L-Proline + 0.5 L-Serine + 0.5 L-Threonine + 0.05 L-Tryptophan + 0.25 L-Tyrosine + 0.5 L-Valine + H2O + 20 ATP → Protein biosynthesis + 20 ADP + 20 Phosphate  (cytosol)

9. Biomass Reaction
   0.4 Protein biosynthesis + 0.15 RNA transcription + 0.05 DNA replication + 0.05 Lipid + 0.2 Cofactor Pool + 20 H2O + 20 ATP → Biomass + 20 ADP + 20 Phosphate  (cytosol)

10. L-1-Pyrroline-3-hydroxy-5-carboxylate:NAD+ oxidoreductase, EC 1.5.1.12
   3-Hydroxy-L-1-pyrroline-5-carboxylate + 2 H2O + NAD → NADH + ADP + (2S,4R)-2-amino-4-hydroxypentanedioate  (cytosol)
   Genes: hpye:HPOKI154_00325

11. L-1-Pyrroline-3-hydroxy-5-carboxylate:NADP+ oxidoreductase, EC 1.5.1.12
   2 H2O + NADP + 3-Hydroxy-L-1-pyrroline-5-carboxylate → NADPH + ADP + (2S,4R)-2-amino-4-hydroxypentanedioate  (cytosol)
   Genes: hpye:HPOKI154_00325

12. Nicotinate Nucleotide Pyrophosphate Phosphoribosyltransferase Carboxylating
   5 PRPP + 3 Quinolinate + H+ → 6 PPi + 13 CO + 3 Nicotinate ribonucleotide  (cytosol)
   Genes: hpye:HPOKI154_06855

13. Dolichyl-Diphosphooligosaccharide:Protein-L-Asparagine Oligopolysaccharidotransferase, EC 2.4.1.119, 2.4.99.18
   Protein asparagine + Oligosaccharide-PP-Dol ⇌ Glycoprotein with the oligosaccharide chain attached by N-glycosyl linkage to protein L-asparagine + Dolichyl diphosphate  (cytosol)
   Genes: nev:NTE_03038

14. ATP:adenylylsulfate 3'-phosphotransferase, EC 2.7.1.25
   ATP + Adenylylselenate ⇌ 3'-Phosphoadenylylselenate + ADP + H+  (cytosol)
   Genes: bra:BRADO1063 or ahu:A6A40_03165 or brk:CWS35_01960 or pmob:HG718_01310

15. Cytochrome C Oxidase, EC 1.7.2.1, 1.9.3.1
   O2 + 4 Cytochrome c2+ + 4 H+ ⇌ 4 Cytochrome c3+ + 2 H2O  (cytosol)
   Genes: nga:Ngar_c25640 or hhy:Halhy_4875 or gst:HW35_16095 or pnp:IJ22_39460

16. Purine-Nucleoside:Phosphate Ribosyltransferase, EC 2.4.2.1
   Purine + Ribose 1-phosphate → Nebularine + Phosphate  (cytosol)
   Genes: grl:LPB144_01320 or hpu:HPCU_05995

17. Pled, EC 2.7.7.65
   2 GTP ⇌ cdiGMP + 2 PPi + 2 H+  (cytosol)
   Genes: spdr:G6053_08990 or mev:Metev_1159 or gme:Gmet_0069 or dti:Desti_0042 or tfr:BR63_17360 or fil:BN1229_v1_0342

18. Phosphodiesterase (Misleading), EC 3.1.4.52
   H2O + cdiGMP ⇌ 5'-Phosphoguanylyl(3'->5')guanosine + H+  (cytosol)
   Genes: sks:FCN78_13890 or mad:HP15_p187g91 or zdf:AN401_00140

19. Methanol Hydrogen Peroxide Oxidoreductase, EC 1.11.1.21, 1.11.1.6, 1.11.1.7
   H2O2 + Methanol → Formaldehyde + 2 H2O  (cytosol)
   Genes: hpye:HPOKI154_04460 or hpye:HPOKI154_02630

20. tRNA-guanine:queuine tRNA-ribosyltransferase, EC 2.4.2.29
   tRNA guanine + Base Q ⇌ tRNA queuine + Guanine  (cytosol)
   Genes: hpye:HPOKI154_01530 or psf:PSE_3210

21. R08589_c
   14 1,4-Dihydroxy-6-naphthoate + 25 H+ → 12 Cyclic de-hypoxanthine futalosine  (cytosol)
   Genes: hpye:HPOKI154_00840

22. Monocarboxylic acid amide amidohydrolase, EC 3.5.1.4
   Monocarboxylic acid amide + H2O ⇌ Carboxylic acid + NH3  (cytosol)
   Genes: hpys:HPSA20_0327 or vei:Veis_0353

23. 3'(2'),5'-BISPHOSPHATE-NUCLEOTIDASE-RXN, EC 3.1.3.7
   Adenosine 3-5-bisphosphate + H2O → Phosphate + AMP  (cytosol)
   Genes: dat:HRM2_10850 or capn:CBG49_08815 or kst:KSMBR1_2007

24. L-lysine:[tRNA(Ile2)]-cytidine34 ligase (AMP-forming), EC 6.3.4.19
   [tRNA(Ile2)]-cytidine34 + ATP + L-Lysine ⇌ [tRNA(Ile2)]-lysidine34 + H2O + PPi + AMP  (cytosol)
   Genes: rgn:RGna_10535 or hpye:HPOKI154_03695

25. Urea Amidohydrolase
   2 H2O + 2 Urea → 2 CO2 + 3 NH3  (cytosol)
   Genes: hpyd:HPOKI128_00415 or hpj:jhp_0068

26. Malate Oxidase, EC 1.1.3.3
   O2 + L-Malate → H2O2 + Oxaloacetate  (cytosol)
   Genes: hpye:HPOKI154_00510

27. Aconitate Hydratase, Glyoxysome, EC 4.2.1.3
   Citrate ⇌ Isocitrate  (cytosol)
   Genes: hpye:HPOKI154_03965

28. CTP: 2-C-Methyl-D-erythritol 4-phosphate cytidylyltransferase, EC 2.7.7.60
   4--cytidine5-diphospho-2-C-methyl-D-erythritol + PPi → 2-C-methyl-D-erythritol4-phosphate + ADP + CTP  (cytosol)
   Genes: hpye:HPOKI154_02250

29. CTP,CTP,ATP:tRNA cytidylyl,cytidylyl,adenylyltransferase, EC 2.7.7.72
   tRNA precursor + ATP + 2 CTP ⇌ tRNA with a 3' CCA end + 3 PPi  (cytosol)
   Genes: psor:RSJ16_14500

30. ATP:tRNA adenylyltransferase, EC 2.7.7.72
   tRNA with a 3' CC + ATP ⇌ PPi + H+ + tRNA with a 3' CCA end  (cytosol)
   Genes: psor:RSJ16_14500

31. CTP:tRNA cytidylyltransferase, EC 2.7.7.72
   CTP + tRNA precursor ⇌ tRNA with a 3' cytidine + PPi  (cytosol)
   Genes: psor:RSJ16_14500

32. CTP:tRNA cytidylyltransferase, EC 2.7.7.72
   CTP + tRNA with a 3' cytidine ⇌ tRNA with a 3' CC + PPi + H+  (cytosol)
   Genes: psor:RSJ16_14500

33. RNA transcription
   0.5 CTP + 0.5 UTP + 2 ATP + 0.5 GTP + H2O → RNA transcription + 2 ADP + 2 Phosphate + PPi  (cytosol)

34. rxn43986_c
   CTP + 2 Hydrogen oxide ⇌ H2O  (cytosol)

35. ATP:N-acetyl-D-glucosamine 1-phosphotransferase, EC 2.7.1.162
   N-Acetyl-beta-D-glucosamine + ATP ⇌ 2-acetamido-2-deoxy-1-O-phosphonato-alpha-D-glucopyranose + ADP + H+  (cytosol)
   Genes: psf:PSE_0650

36. NADH:(quinone-acceptor) oxidoreductase, EC 1.6.5.2
   Vitamin K + NADH + H+ ⇌ Reduced Vitamin K + NAD  (cytosol)
   Genes: nfl:COO91_09406

37. (Deoxyribonucleotide)n:5'-phospho-(deoxyribonucleotide)m ligase (AMP-forming), EC 6.5.1.1
   DNA 5'-phosphate + ATP ⇌ DNA + PPi + AMP  (cytosol)
   Genes: ppz:H045_08195

38. (Deoxyribonucleotide)n:5'-phospho-(deoxyribonucleotide)m ligase (AMP-forming, NMN-forming), EC 6.5.1.2
   NAD + DNA 5'-phosphate ⇌ AMP + Nicotinamide ribonucleotide + DNA  (cytosol)
   Genes: rum:CK1_05510 or hpye:HPOKI154_03145

39. O3-Acetyl-L-serine acetate-lyase (adding hydrogen sulfide), EC 2.5.1.47, 2.5.1.49
   H2S2O3 + O-Acetyl-L-serine + trdrd ⇌ Sulfite + Acetate + H+ + L-Cysteine + trdox  (cytosol)
   Genes: hpye:HPOKI154_00620

40. Threonine dehydrogenase
   H2O + NAD + L-Threonine ⇌ NADH + Acetate + Glycine + 2 H+  (cytosol)

41. tRNA uridine 5-carboxymethylaminomethyl modification
   Glycine + 5-Formyltetrahydrofolate + tRNA containing s2U + AH2 ⇌ tRNA containing cnm5s2U + H2O + Tetrahydrofolate + A  (cytosol)
   Genes: hpye:HPOKI154_01165 or dsw:QR90_07705 or elt:FGE20_10190 or dte:Dester_0727 or gfo:GFO_1916 or sgq:SGLAD_v1c10220 or hpye:HPOKI154_07255

42. ASPAROXO-RXN, EC 2.6.1.-
   Glyoxalate + L-Asparagine ⇌ Glycine + 2-Oxosuccinamate  (cytosol)

43. biotin synthase (ala-L producing)
   L-Cysteine + Dethiobiotin → L-Alanine + 2 H+ + BIOT  (cytosol)

44. Cofactor Pool
   0.005 Mn2+ + 0.005 Na+ + 0.005 Ca2+ + 0.005 BIOT + 0.005 PAN + 0.005 Pyridoxol + 0.005 Folate + 0.005 Nicotinamide + 0.005 ABEE + 0.005 Riboflavin + 0.005 Thiamin + 0.005 Co2+ + 0.005 Mg + 0.005 Fe2+ + 0.005 K+ + 0.005 Cl- + 0.005 Acetyl-CoA + 0.0005 CoA + 0.0005 FAD + 0.005 NAD + 0.005 NADH + 0.005 NADP + 0.005 NADPH + 0.005 ATP + 0.005 ADP + 0.5 Phosphate + 0.005 PPi + 0.005 GTP + 0.005 GDP → Cofactor Pool  (cytosol)

45. biotin-synthase--ala-L-producing
   2 S-Adenosyl-L-methionine + L-Cysteine + Dethiobiotin → L-Alanine + 2 L-Methionine + BIOT + 2 Deoxyadenosine  (cytosol)

46. rxn47121_c
   UTP + Deoxyadenosine ⇌ UDP + H+ + dAMP  (cytosol)

47. 3-Methyl-2-Oxobutanoate:Lipoamide Oxidoreductase(Decarboxylating And Acceptor-2-Methylpropanoylating), EC 1.2.4.4
   H+ + 3-Methyl-2-oxobutanoate + Lipoamide → S-(2-Methylpropionyl)-dihydrolipoamide + CO2  (cytosol)
   Genes: vbs:EGM51_15505

48. 2-oxoisovalerate dehydrogenase, putative / 3-methyl-2-oxobutanoate dehydrogenase, putative / branched-chain alpha-keto acid dehydrogenase E1 alpha subunit, putative, EC 1.2.4.4
   2-Oxo-3-methylvalerate + H+ + Lipoamide ⇌ S-(2-Methylbutanoyl)-dihydrolipoamide + CO2  (cytosol)
   Genes: vbs:EGM51_15505

49. 4-Methyl-2-Oxopentanoate:[Dihydrolipoyllysine-Residue (2-Methylpropanoyl)Transferase] Lipoyllysine 2-Oxidoreductase (Decarboxylating, Acceptor-2-Methylpropanoylating), EC 1.2.4.4
   4MOP + Lipoamide ⇌ S-(3-Methylbutanoyl)-dihydrolipoamide-E + CO2  (cytosol)
   Genes: vbs:EGM51_15505

50. (5-L-Glutamyl)-Peptide:Se-Methylselenocysteine 5-Glutamyltransferase, EC 2.3.2.2
   Se-Methylselenocysteine + (5-L-Glutamyl)-peptide ⇌ 5-L-Glutamyl-Se-methylselenocysteine + Peptide  (cytosol)
   Genes: hpye:HPOKI154_05570

51. gamma-glutamyltranspeptidase family protein, EC 2.3.2.2
   Leukotriene C4 + H2O ⇌ LTD4 + 2-Aminoglutaric acid  (cytosol)
   Genes: hpye:HPOKI154_05570

52. Gamma Glutamyl Beta Aminopropiononitrile Amidohydrolase
   2-Aminoglutaric acid + H+ + L-3-Cyanoalanine → gamma-Glutamyl-3-aminopropiononitrile + H2O + CO2  (cytosol)
   Genes: hpye:HPOKI154_05570

53. L-serine:tRNASec ligase (AMP-forming), EC 6.1.1.11
   tRNA(Sec) + ATP + L-Serine ⇌ L-Seryl-tRNA(Sec) + 2 ADP + PPi + AMP  (cytosol)
   Genes: hpye:HPOKI154_07405

54. dTDPglucose 4-epimerase, EC 5.1.3.2
   dTDPglucose ⇌ dTDP-galactose  (cytosol)
   Genes: hpye:HPOKI154_05440

55. Atp:L-Selenomethione S-Adenosyltransferase, EC 2.5.1.6
   H2O + ATP + Selenomethionine ⇌ Se-Adenosylselenomethionine + Phosphate + PPi + H+  (cytosol)
   Genes: hpye:HPOKI154_01060

56. 3-octaprenyl-4-hydroxybenzoate carboxy-lyase, EC 4.1.1.-
   2-Octaprenylphenol + CO2 → 3-Octaprenyl-4-hydroxybenzoate + ADP  (cytosol)
   Genes: hpye:HPOKI154_05255 or hpye:HPOKI154_07385

57. [enzyme]-S-sulfanylcysteine:tRNA-uridine sulfurtransferase(ATP-hydrolysing), EC 2.8.1.4
   tRNA uridine + C15812 + ATP ⇌ C15811 + tRNA containing s2U + PPi + AMP  (cytosol)
   Genes: hpye:HPOKI154_07970 or hpye:HPOKI154_06755

58. Glucose 6-Phosphate Dehydrogenase (G6P-A), EC 1.1.1.49
   NADP + 6-O-phosphonato-alpha-D-glucopyranose ⇌ NADPH + H+ + 6-phospho-D-glucono-1-5-lactone  (cytosol)
   Genes: hpye:HPOKI154_05480

59. Plastoquinol:oxidized-plastocyanin oxidoreductase, EC 1.10.9.1
   Plastoquinol-9 + 2 Oxidized plastocyanin ⇌ Plastoquinone A + 2 Reduced plastocyanin + 2 H+  (cytosol)
   Genes: gbm:Gbem_1088

60. Plastoquinol:oxidized-plastocyanin oxidoreductase, EC 1.10.9.1
   Plastoquinol-1 + 2 Oxidized plastocyanin ⇌ Plastoquinone-1 + 2 H+ + 2 Reduced plastocyanin  (cytosol)
   Genes: gbm:Gbem_1088

61. 4-Carboxy-4-hydroxy-2-oxoadipate hydro-lyase, EC 4.2.1.80
   4-Carboxy-4-hydroxy-2-oxoadipate ⇌ 4-Carboxy-2-oxo-3-hexenedioate + H2O  (cytosol)
   Genes: ebw:BWG_0239

62. 4-(phosphonooxy)threonine:NAD oxidoreductase, EC 1.1.1.262
   NAD + 4-(Phosphonooxy)-threonine → NADH + CO2 + 3-Amino-2-oxopropyl phosphate  (cytosol)
   Genes: rhj:HZY79_12550 or hpy:HP1583

63. 1.3.1.10-RXN, EC 1.3.1.104, 1.3.1.39
   NADP + Acyl-[acyl-carrier protein] ⇌ trans-2,3-Dehydroacyl-[acyl-carrier protein] + NADPH + H+  (cytosol)
   Genes: hpf:HPF30_1099

64. Acylphosphatase, EC 3.6.1.7
   H2O + 1,3-Bisphospho-D-glycerate → Phosphate + H+ + 3-Phosphoglycerate  (cytosol)
   Genes: jpo:G7058_10880

65. rxn11309
   16 NADPH + 16 H+ + 8 Malonyl-acyl-carrierprotein- + Acyl-[acyl-carrier protein] ⇌ 8 H2O + 16 NADP + 8 CO2 + 8 ACP + Stearoyl-[acyl-carrier protein]  (cytosol)

66. acyl-ACP:sn-glycerol-3-phosphate 1-O-acyltransferase, EC 2.3.1.15
   Acyl-[acyl-carrier protein] + Glycerol-3-phosphate ⇌ 1-Acyl-sn-glycerol 3-phosphate + ACP  (cytosol)
   Genes: hpye:HPOKI154_07560 or hpye:HPOKI154_01080

67. acyl-ACP:1-acyl-sn-glycerol-3-phosphate 2-O-acyltransferase, EC 2.3.1.51
   1-Acyl-sn-glycerol 3-phosphate + Acyl-[acyl-carrier protein] ⇌ 1,2-diacyl-sn-glycerol 3-phosphate + ACP  (cytosol)
   Genes: hpye:HPOKI154_06825

68. glycoprotein-phosphatidylinositol phosphatidohydrolase, EC 3.1.4.50
   H2O ⇌ 1,2-diacyl-sn-glycerol 3-phosphate  (cytosol)

69. Phosphatidic acid synthase (Ecoli)
   Glycerol-3-phosphate + 0.04 Myristoyl-ACP + Octadecenoyl-ACP + 0.14 Hexadecenoyl-ACP + 0.72 Palmitoyl-ACP + 0.1 Tetradecenoyl-ACP ⇌ 1,2-diacyl-sn-glycerol 3-phosphate + 2 ACP  (cytosol)

70. glycerol-3-phosphate acyltransferase (C14:0), EC 2.3.1.15
   Glycerol-3-phosphate + Myristoyl-ACP ⇌ ACP + 1-tetradecanoyl-sn-glycerol 3-phosphate  (cytosol)

71. fatty-acyl-ACP synthase (n-C16:0ACP), mitochondrial
   2 NADPH + H+ + Myristoyl-ACP + Malonyl-acyl-carrierprotein- ⇌ Palmitoyl-ACP + H2O + 2 NADP + CO2 + ACP  (cytosol)

72. rxn45209_c
   ATP + ocdca + ACP ⇌ PPi + AMP  (cytosol)

73. rxn11310
   15 NADPH + 15 H+ + 8 Malonyl-acyl-carrierprotein- + Acyl-[acyl-carrier protein] ⇌ Octadecenoyl-ACP + 8 H2O + 15 NADP + 8 CO2 + 8 ACP  (cytosol)

74. rxn42534_c
   ATP + SALC + ACP ⇌ PPi + AMP  (cytosol)

75. fatty-acyl-ACP synthase (n-C16:1ACP), mitochondrial
   3 NADPH + O2 + 2 H+ + Myristoyl-ACP + Malonyl-acyl-carrierprotein- ⇌ Hexadecenoyl-ACP + 3 H2O + 3 NADP + CO2 + ACP  (cytosol)

76. rxn43204_c
   ATP + L-Threonine + ACP ⇌ PPi + AMP  (cytosol)

77. 1-tetradecanoyl-sn-glycerol 3-phosphate O-acyltransferase (n-C14:0), EC 2.3.1.51
   1-tetradecanoyl-sn-glycerol 3-phosphate + H+ + Myristoyl-ACP ⇌ 1,2-ditetradecanoyl-sn-glycerol 3-phosphate + ACP  (cytosol)

78. fatty-acyl-ACP synthase (n-C14:1ACP), mitochondrial
   3 NADPH + O2 + 2 H+ + Dodecanoyl-ACP + Malonyl-acyl-carrierprotein- ⇌ Tetradecenoyl-ACP + 3 H2O + 3 NADP + CO2 + ACP  (cytosol)

79. diacylglycerol kinase (n-C14:0), EC 2.7.1.107
   1,2-Diacyl-sn-glycerol ditetradecanoyl + ATP ⇌ 1,2-ditetradecanoyl-sn-glycerol 3-phosphate + ADP  (cytosol)

80. CDP-Diacylglycerol pyrophostatase (n-C14:0), EC 3.6.1.26
   CDP-1,2-ditetradecanoylglycerol + H2O ⇌ CMP + H+ + 1,2-ditetradecanoyl-sn-glycerol 3-phosphate  (cytosol)

81. Lysophospholipase L1 (2-acylglycerophosphotidate, n-C14:0) (periplasm), EC 3.1.1.5
   1-tetradecanoyl-sn-glycerol 3-phosphate + H2O ⇌ Myristic acid + H+ + Glycerol-3-phosphate  (cytosol)

82. Phosphatidylglycerol synthase (n-C14:0), EC 2.7.8.5
   CDP-1,2-ditetradecanoylglycerol + Glycerol-3-phosphate ⇌ Phosphatidylglycerophosphate ditetradecanoyl + CMP  (cytosol)

83. Lipid composition
   0.005 Phosphatidylglycerophosphate ditetradecanoyl + 0.005 Phosphatidylglycerophosphate dihexadecanoyl + 0.005 Phosphatidylglycerol dioctadecanoyl + 0.005 Diglucosyl-1,2 dipalmitoylglycerol + 0.005 Diglucosyl-1,2 dimyristoylglycerol + 0.005 Monoglucosyl-1,2 dipalmitoylglycerol + 0.005 Monoglucosyl-1,2 dimyristoylglycerol → Lipid  (cytosol)

84. Phosphatidylglycerol synthase (n-C16:0), EC 2.7.8.5
   CDP-1,2-dihexadecanoylglycerol + Glycerol-3-phosphate ⇌ Phosphatidylglycerophosphate dihexadecanoyl + CMP  (cytosol)

85. Episterol Ester Hydrolase, Yeast-Specific (Extracellular)
   0.01 episterol ester, yeast-specific + H2O ⇌ 0.655 hexadecenoate + 0.27 octadecenoate + H+ + 0.02 Palmitate + 0.03 ocdca + 0.015 Myristic acid + 0.01 Episterol + 0.01 hexacosanoate  (cytosol)

86. 2-acyl-glycerophospho-glycerol acyltransferase (n-C18:0), EC 2.3.1.40
   ocdca + 2-Acyl-sn-glycero-3-phosphoglycerol octadecanoyl + ATP ⇌ Phosphatidylglycerol dioctadecanoyl + PPi + AMP + H+  (cytosol)

87. Lysophospholipase L2 (2-acylglycerophosphoglycerol, n-C18:0), EC 3.1.1.5
   H2O + 2-Acyl-sn-glycero-3-phosphoglycerol octadecanoyl ⇌ H+ + ocdca + Glycerophosphoglycerol  (cytosol)

88. b-ketoacyl synthetase (n-C16:1)
   13 NADPH + Acetyl-CoA + 19 H+ + 7 Malonyl-CoA ⇌ 6 H2O + 13 NADP + 8 CoA + 7 CO2 + hexadecenoate  (cytosol)

89. b-ketoacyl synthetase (n-C18:1)
   15 NADPH + Acetyl-CoA + 22 H+ + 8 Malonyl-CoA ⇌ 7 H2O + 15 NADP + 9 CoA + 8 CO2 + octadecenoate  (cytosol)

90. rxn40643_c, EC 1.14.14.47
   3 Reduced-flavodoxins + 4 O2 + 2 L-Arginine + 4 H+ ⇌ 2 Citrulline + 3 Oxidized-flavodoxins + 4 H2O + 2 NO  (cytosol)

91. Nitrite:Nitrite Oxidoreductase, EC 1.7.6.1
   3 Nitrite ⇌ H2O + H+ + Nitrate + 2 NO  (cytosol)

92. rxn41672_c
   H+ + H2S → MTTL + CoM  (cytosol)

93. rxn47591_c
   NAD ⇌ Nicotinamide + N1-(beta-D-ribosyl)adenosine 5'(P1),5''(P2)-cyclic diphosphate  (cytosol)

94. rxn47816_c
   N1-(beta-D-ribosyl)adenosine 5'(P1),5''(P2)-cyclic diphosphate + H2O ⇌ Phosphoribosyl-AMP + 3 H+  (cytosol)

95. pyridoxine 5'-phosphate oxidase (anaerboic
   NAD + Pyridoxine phosphate ⇌ Pyridoxal phosphate + NADH + H+  (cytosol)

96. CDP diacylglycerol inositon 3-phosphatidyltransferase
   L-Inositol + CDP-1,2-dihexadecanoylglycerol ⇌ 1-Phosphatidyl-myo-inositol + CMP + H+  (cytosol)

97. phospholipase C
   H2O + 1-Phosphatidyl-myo-inositol ⇌ Inositol 1-phosphate + 1,2-Diacyl-sn-glycerol dihexadecanoyl + H+  (cytosol)

98. palmitoyl-UDP-glucosyltransferase (monoglucosyl)
   UDP-glucose + 1,2-Diacyl-sn-glycerol dihexadecanoyl ⇌ UDP + Monoglucosyl-1,2 dipalmitoylglycerol  (cytosol)

99. palmitoyl-UDP-glucosyltransferase (diglucosyl)
   Monoglucosyl-1,2 dipalmitoylglycerol + UDP-glucose ⇌ Diglucosyl-1,2 dipalmitoylglycerol + UDP  (cytosol)

100. acyl-CoA:malonyl-CoA C-acyltransferase (decarboxylating, oxoacyl-, EC 2.3.1.161
   Dihydromonacolin L → 11 NADPH + S-Adenosyl-L-methionine + Acetyl-CoA + 10 H+ + 8 Malonyl-CoA  (cytosol)

101. S-adenosyl-L-methionine:rRNA (guanine-N2-)-methyltransferase, EC 2.1.1.171, 2.1.1.172, 2.1.1.173
   rRNA + S-Adenosyl-L-methionine ⇌ rRNA containing N2-methylguanine + S-Adenosyl-homocysteine  (cytosol)
   Genes: sto:STK_04030 or hpye:HPOKI154_04120 or sde:Sde_1918 or ypac:CEW88_11935

102. S-Adenosyl-L-methionine:tRNA (guanine-N1-)-methyltransferase
   S-Adenosyl-L-methionine + tRNA guanine ⇌ tRNA containing N1-methylguanine + S-Adenosyl-homocysteine + H+  (cytosol)
   Genes: hpye:HPOKI154_05725

103. precorrin-6Y C5,15-methyltransferase (decarboxylating), EC 2.1.1.132
   Cobalt-precorrin 6B + 2 S-Adenosyl-L-methionine ⇌ Cobalt-precorrin 8 + CO2 + 2 S-Adenosyl-homocysteine + H+  (cytosol)
   Genes: pbq:C3V37_02295

104. Acetyl-Coa Carboxylase (Biotin-Dependent), EC 6.4.1.2
   Acetyl-CoA + Carboxybiotin-carboxyl-carrier protein ⇌ Malonyl-CoA + Holo-[carboxylase]  (cytosol)
   Genes: hpo:HMPREF4655_21183 or hpye:HPOKI154_02860

105. biotin carboxylase, EC 6.3.4.14
   ATP + H2CO3 + Holo-[carboxylase] ⇌ Carboxybiotin-carboxyl-carrier protein + ADP + Phosphate + H+  (cytosol)
   Genes: hpyd:HPOKI128_05105

106. carboxymycobactin-Fe3-unloading
   iron-III--chelated-carboxymycobactin-T--R8-carbon--final-carbon-is-carboxyl-group ⇌ carboxymycobactin-T--R8-carbon--final-carbon-is-carboxyl-group + fe3  (cytosol)

107. carboxymycobactin-synthesis
   SALC + (R)-3-Hydroxybutanoate + Octanoyl-CoA + ATP + 2 NADP + 3 O2 + 2 L-Lysine + L-Serine ⇌ 5 H2O + 2 NADPH + ADP + Phosphate + CoA + CO2 + 4 H+ + carboxymycobactin-T--R8-carbon--final-carbon-is-carboxyl-group  (cytosol)

108. protoporphyrinogen oxidase (anaerobic), EC 1.3.3.4
   3 Fumarate + ProtoporphyrinogenIX ⇌ 3 Succinate + Protoporphyrin  (cytosol)

109. DNA replication
   dATP + 0.5 dCTP + TTP + 0.5 dGTP + 4 ATP + H2O → DNA replication + 4 ADP + 4 Phosphate + PPi  (cytosol)

110. Glucan 1,4-Alpha-Maltohexaosidase, EC 3.2.1.1, 3.2.1.98
   H2O → Maltohexaose  (cytosol)

111. RXN0-5181
   H2O + 6 Amylose ⇌ Maltohexaose  (cytosol)

112. Magnesium-Protoporphyrin Ix Monomethyl Ester (Oxidative) Cyclase, EC 1.14.13.81
   3 NADPH + 3 O2 + 2 H+ + Mg-Protoporphyrin IX 13-monomethyl ester ⇌ 5 H2O + 3 NADP + Divinylprotochlorophyllide  (cytosol)

113. Aminotransferase
   L-Tryptophan + 4-methylthio 2-oxobutyrate → L-Methionine + p-hydroxyphenylpyruvate  (cytosol)

114. 1,4-alpha-D-Glucan:1,4-alpha-D-glucan 4-alpha-D-glycosyltransferase, EC 2.4.1.25
   Amylose + 5 D-Glucose ⇌ H2O + 5 Maltose  (cytosol)

115. [matodextrin has been excluded, C unbalanced]beta-amylase (BMY1) / 1,4-alpha-D-glucan maltohydrolase, EC 3.2.1.2
   Starch + H2O ⇌ Maltose  (cytosol)

116. Sodium Pump, EC 3.6.3.9, 7.2.2.l
   3 Na+ [extracellular] + H2O [extracellular] + ATP [cytosol] + 2 K+ [extracellular] ⇌ ADP [cytosol] + Phosphate [cytosol] + H+ [cytosol] + 2 K+ [cytosol] + 3 Na+ [cytosol]

117. rxn06477
   Cycloartenol ⇌ Zymosterol  (cytosol)

118. rxn03190, EC 1.1.1.170, 1.1.1.270, 1.14.13.72
   Zymosterol + 2 CO2 → 6 NADPH + 6 O2 + 6 H+  (cytosol)

119. myristoyl-UDP-glucosyltransferase (monoglucosyl)
   UDP-glucose + 1,2-Diacyl-sn-glycerol ditetradecanoyl ⇌ UDP + Monoglucosyl-1,2 dimyristoylglycerol  (cytosol)

120. myristoyl-UDP-glucosyltransferase (diglucosyl)
   Monoglucosyl-1,2 dimyristoylglycerol + UDP-glucose ⇌ Diglucosyl-1,2 dimyristoylglycerol + UDP  (cytosol)

121. Imidazoleglycerol-phosphate dehydratase
   episterol ester, yeast-specific ⇌ H2O + imidazole acetol-phosphate  (cytosol)

122. ADP Glucose Pyrophosphorylase, EC 2.7.7.27
   50 ATP + 50 Glucose-1-phosphate ⇌ 50 ADP + 50 PPi + Starch  (cytosol)

123. 2-oxoglutarate synthase, EC 1.2.7.3
   CO2 + Reducedferredoxin + H+ + Succinyl-CoA ⇌ CoA + Oxidizedferredoxin + 2-Oxoglutarate  (cytosol)
   Genes: hpo:HMPREF4655_21009 or hca:HPPC18_02840 or hpye:HPOKI154_03025 or heo:C694_03035

124. Glutamate Synthase (Ferredoxin), EC 1.4.7.1
   2 L-Glutamate + 2 Oxidizedferredoxin ⇌ 2-Oxoglutarate + 2 H+ + Glutamine + 2 Reducedferredoxin  (cytosol)

125. Imidazole Glycerol Phosphate Synthase, EC 2.4.2.-, 4.2.1.19
   Glutamine + phosphoribulosylformimino-AICAR-phosphate → imidazole acetol-phosphate + H2O + L-Glutamate + H+ + AICAR  (cytosol)

126. rxn40941_c, EC 6.3.2.18
   Histamine + ATP + L-Glutamate → ADP + Phosphate + H+  (cytosol)

127. (FeFe)-hydrogenase, EC 1.12.7.2, 1.12.99.-
   2 H+ + 2 Reducedferredoxin ⇌ 2 Oxidizedferredoxin + H2  (cytosol)
   Genes: atm:ANT_22050 or vai:BU251_04515

128. rxn41598_c, EC 1.18.6.2
   40 H2O + 40 ATP + N2 + 12 Reduced-ferredoxins ⇌ 40 ADP + 40 Phosphate + 2 NH3 + 26 H+ + 3 H2 + 12 Oxidized-ferredoxins  (cytosol)

129. rxn41785_c, EC 1.17.1.11
   NAD + 2 Formate + 2 Oxidized-ferredoxins ⇌ NADH + 2 CO2 + H+ + 2 Reduced-ferredoxins  (cytosol)